One subsystem of ecoli_k12-draft (kshitijtandon/fisabio-gapseq-workshop), a genome-scale metabolic model of an organism or community that the file does not name: 4 reactions and 1 gene.

1. myristate-[acyl-carrier-protein] ligase, EC 6.2.1.20
   ATP + ACP + Myristic acid => PPi + H+ + AMP + Myristoyl-ACP  (cytosol)
   Genes: NP_417313.1

2. laurate-[acyl-carrier-protein] ligase, EC 6.2.1.20
   ATP + ACP + ddca => PPi + H+ + AMP + Dodecanoyl-ACP  (cytosol)
   Genes: NP_417313.1

3. acyl-[acyl-carrier-protein] synthetase  (n-C10:0), EC 6.2.1.20
   ATP + ACP + Decanoate => PPi + H+ + AMP + Decanoyl-ACP  (cytosol)
   Genes: NP_417313.1

4. acyl-[acyl-carrier-protein] synthetase  (n-C8:0), EC 6.2.1.20
   ATP + ACP + octanoate => PPi + H+ + AMP + Octanoyl-ACP  (cytosol)
   Genes: NP_417313.1

Subsystem: alkane biosynthesis I